Meiosis - yeast in Yarrowia lipolytica
Subsystem of v4.1.2 (Halion1/dFBA-Y.lipo), a genome-scale metabolic model of Yarrowia lipolytica. It holds 5 reactions and 4 genes.

1. adenylate cyclase (y000147), EC 4.6.1.1
   ATP → 3',5'-cyclic AMP + diphosphate  (cytoplasm)
   Genes: YALI0B18759g
   Note: Reaction included due to orthology with S. cerevisiae gene, added by getModelFromHomology

2. D-fructose transport (y001134)
   D-fructose [extracellular] + H+ [extracellular] → D-fructose [cytoplasm] + H+ [cytoplasm]
   Genes: YALI0F19184g
   Note: Reaction included due to orthology and bidirectional BLAST with S. cerevisiae gene, added by getModelFromHomology

3. D-galactose transport (y001135)
   D-galactose [extracellular] + H+ [extracellular] → D-galactose [cytoplasm] + H+ [cytoplasm]
   Genes: YALI0F19184g
   Note: Reaction included due to orthology and bidirectional BLAST with S. cerevisiae gene, added by getModelFromHomology

4. D-mannose transport (y001139)
   D-mannose [extracellular] + H+ [extracellular] → D-mannose [cytoplasm] + H+ [cytoplasm]
   Genes: YALI0F19184g
   Note: Reaction included due to orthology and bidirectional BLAST with S. cerevisiae gene, added by getModelFromHomology

5. glucose transport (y001166)
   D-glucose [extracellular] → D-glucose [cytoplasm]
   Genes: YALI0A14212g or YALI0B00396g or YALI0F19184g
   Evidence: PMID 10618490

Genes: YALI0B18759g, YALI0F19184g, YALI0A14212g, YALI0B00396g